AGORA2 Bifidobacterium longum longum JDM301: Terpenoid backbone biosynthesis
Organism: Bifidobacterium longum longum JDM301
13 reactions and 7 genes.

1. 1-deoxy-D-xylulose 5-phosphate synthase (DXPS), EC 4.1.3.37
   Glyceraldehyde 3-phosphate + H+ + Pyruvate => CO2 + 1-deoxy-D-xylulose 5-phosphate  (cytosol)
   Genes: 759350.3.558.peg

2. 1-deoxy-D-xylulose reductoisomerase, reversible (DXPRIr), EC 1.1.1.267
   1-deoxy-D-xylulose 5-phosphate + H+ + NADPH <=> 2-C-methyl-D-erythritol 4-phosphate + NADP+  (cytosol)
   Genes: 759350.9.peg.1415

3. 2-C-methyl-D-erythritol 4-phosphate cytidylyltransferase (MEPCT), EC 2.7.7.60
   2-C-methyl-D-erythritol 4-phosphate + CTP + H+ => 4-(cytidine 5-diphospho)-2-C-methyl-D-erythritol + Diphosphate  (cytosol)
   Genes: 759350.9.peg.344

4. 4-(cytidine 5-diphospho)-2-C-methyl-D-erythritol kinase (CDPMEK), EC 2.7.1.148
   4-(cytidine 5-diphospho)-2-C-methyl-D-erythritol + ATP => 2-phospho-4-(cytidine 5-diphospho)-2-C-methyl-D-erythritol + ADP + H+  (cytosol)
   Genes: 759350.9.peg.2090

5. 2-C-methyl-D-erythritol 2,4-cyclodiphosphate synthase (MECDPS), EC 4.6.1.12
   2-phospho-4-(cytidine 5-diphospho)-2-C-methyl-D-erythritol => 2-C-methyl-D-erythritol 2,4-cyclodiphosphate + CMP  (cytosol)
   Genes: 759350.9.peg.736

6. 2C-methyl-D-erythritol 2,4 cyclodiphosphate dehydratase (MECDPDH2), EC 1.17.7.1
   2-C-methyl-D-erythritol 2,4-cyclodiphosphate + NADH => 1-hydroxy-2-methyl-2-(E)-butenyl 4-diphosphate + H2O + NAD+  (cytosol)
   Genes: 759350.9.peg.1414

7. 1-hydroxy-2-methyl-2-(E)-butenyl 4-diphosphate reductase (dmpp) (DMPPS), EC 1.17.1.2
   1-hydroxy-2-methyl-2-(E)-butenyl 4-diphosphate + H+ + NADH => Dimethylallyl diphosphate + H2O + NAD+  (cytosol)
   Genes: 759350.9.peg.1296

8. 4-hydroxy-3-methylbut-2-enyl diphosphate reductase (NADP), reversible (DMPPS2r), EC 1.17.1.2
   1-hydroxy-2-methyl-2-(E)-butenyl 4-diphosphate + H+ + NADPH <=> Dimethylallyl diphosphate + H2O + NADP+  (cytosol)
   Genes: 759350.9.peg.1296

9. 1-hydroxy-2-methyl-2-(E)-butenyl 4-diphosphate reductase (ipdp) (IPDPS), EC 1.17.1.2
   1-hydroxy-2-methyl-2-(E)-butenyl 4-diphosphate + H+ + NADH => H2O + Isopentenyl diphosphate + NAD+  (cytosol)
   Genes: 759350.9.peg.1296

10. all-trans-Heptaprenyltransferase (HETT), EC 2.5.1.90
   all-trans-Heptaprenyl diphosphate + Isopentenyl diphosphate => all-trans-Octaprenyl diphosphate + Diphosphate  (cytosol)

11. trans-hexaprenyltranstransferase (HEXTT), EC 2.5.1.30
   all-trans-Hexaprenyl diphosphate + Isopentenyl diphosphate => all-trans-Heptaprenyl diphosphate + Diphosphate  (cytosol)

12. Hexaprenyl-pyrophosphate-synthase (IPFPHS), EC 2.5.1.83
   Farnesyl diphosphate + 3 Isopentenyl diphosphate => all-trans-Hexaprenyl diphosphate + 3 Diphosphate  (cytosol)

13. isopentenyl-diphosphateNAD(P)+ oxidoreductase (IPDPS2), EC 1.17.1.2
   1-hydroxy-2-methyl-2-(E)-butenyl 4-diphosphate + H+ + NADPH => H2O + Isopentenyl diphosphate + NADP+  (cytosol)
   Genes: 759350.9.peg.1296